One subsystem of Path2Models BMID000000142473, a genome-scale metabolic model of Amycolatopsis mediterranei S699: 8 reactions and 17 genes.
The model assigns no subsystems; reactions are grouped by the KEGG pathway of their KEGG reaction, so a group may be only a fragment of its pathway. Arrows are two-way because the pipeline did not curate directions.

- H(+) + beta-D-glucose 6-phosphate(2-) + ADP <=> ATP + D-glucopyranose in the intracellular. ATP:D-glucose 6-phosphotransferase (EC 2.7.1.1, 2.7.1.2), encoded by AMES_2424 or AMES_3382 or AMES_6933. KEGG R00299.
- beta-D-glucose 6-phosphate(2-) <=> 1D-myo-inositol 3-phosphate(2-) in the intracellular. 1D-myo-inositol-3-phosphate lyase (isomerizing) (EC 5.5.1.4), encoded by AMES_9146. KEGG R07324.
- H2O + 1D-myo-inositol 3-phosphate(2-) <=> myo-inositol + phosphate in the intracellular. 1D-myo-Inositol 3-phosphate phosphohydrolase (EC 3.1.3.25), encoded by AMES_0511 or AMES_2575 or AMES_4007 or AMES_8216. KEGG R01187.
- H(+) + NADH(2-) + 2,4,6/3,5-pentahydroxycyclohexanone <=> myo-inositol + NAD(+) in the intracellular. myo-Inositol:NAD+ 2-oxidoreductase (EC 1.1.1.18), encoded by AMES_1876. KEGG R01183.
- H(+) + dTDP-4-dehydro-6-deoxy-L-mannose(2-) + NADPH <=> NADP(+) + dTDP-6-deoxy-beta-L-mannose in the intracellular. dTDP-6-deoxy-L-talose:NADP+ 4-oxidoreductase (EC 1.1.1.133, 1.1.1.134), encoded by AMES_1005. KEGG R02776, R02777.
- dTDP-4-dehydro-6-deoxy-L-mannose(2-) <=> dTDP-4-dehydro-6-deoxy-alpha-D-glucose in the intracellular. dTDP-4-dehydro-6-deoxy-D-glucose 3,5-epimerase (EC 5.1.3.13), encoded by AMES_0559 or AMES_0638 or AMES_7844. KEGG R06514.
- H2O + dTDP-4-dehydro-6-deoxy-alpha-D-glucose <=> dTDP-alpha-D-glucose in the intracellular. dTDPglucose 4,6-hydro-lyase (EC 4.2.1.46), encoded by AMES_1003 or AMES_4224. KEGG R06513.
- H(+) + diphosphate(3-) + dTDP-alpha-D-glucose <=> H(+) + dTTP(3-) + alpha-D-glucose 1-phosphate(2-) in the intracellular. dTTP:alpha-D-glucose-1-phosphate thymidylyltransferase (EC 2.7.7.24, 2.7.7.33), encoded by AMES_0573 or AMES_5328. KEGG R02328.

Genes: AMES_2424, AMES_3382, AMES_6933, AMES_0511, AMES_2575, AMES_4007, AMES_8216, AMES_9146, AMES_1005, AMES_0559, AMES_0638, AMES_7844, AMES_1003, AMES_4224, AMES_0573, AMES_5328, AMES_1876

Subsystem: Streptomycin biosynthesis